The Consensus Genome-Scale Metabolic Model of Yeast (hongzhonglu/digital_cell_course): Glycosylphosphatidylinositol (gpi)-anchor biosynthesis
Organism: Saccharomyces cerevisiae S288C
3 reactions and 3 genes.

1. GPI-anchor assembly, step 2, EC 3.5.1.89
   6-(N-acetyl-alpha-D-glucosaminyl)-1-phosphatidyl-1D-myo-inositol + H2O <-> 6-(alpha-D-glucosaminyl)-1-phosphatidyl-1D-myo-inositol + acetate + H+  (endoplasmic reticulum)
   Genes: GPI12 [YMR281W]
   Evidence: PMID 10085243
   Note: alternative MetaNetX ID MNXR95258 (PR #220) | KEGG ID curated (PR #220)

2. acylation of GPI inositol at 2 position, GPI-anchor assembly, step 3, EC 2.3.-.-
   6-(alpha-D-glucosaminyl)-1-phosphatidyl-1D-myo-inositol + palmitoyl-CoA <-> 6-(alpha-D-glucosaminyl)-O-acyl-1-phosphatidyl-1D-myo-inositol + CoA  (endoplasmic reticulum)
   Genes: GWT1 [YJL091C]
   Evidence: PMID 12714589

3. GPI-anchor assembly, step 8, EC 2.4.1.-
   6-O-{alpha-D-mannosyl-(1->6)-2-O-[(2-aminoethyl)phosphoryl]-alpha-D-mannosyl-(1->4)-alpha-D-glucosaminyl}-O-acyl-1-phosphatidyl-1D-myo-inositol + dolichyl D-mannosyl phosphate <-> 6-O-{alpha-D-mannosyl-(1->2)-alpha-D-mannosyl-(1->6)-2-O-[(2-aminoethyl)phosphoryl]-alpha-D-mannosyl-(1->4)-alpha-D-glucosaminyl}-O-acyl-1-phosphatidyl-1D-myo-inositol  (endoplasmic reticulum)
   Genes: GPI10 [YGL142C]
   Evidence: PMID 11102867